Path2Models BMID000000142008: Peptidoglycan biosynthesis
Organism: Porphyromonas asaccharolytica (strain ATCC 25260 / DSM 20707 / VPI 4198)
14 reactions and 20 genes.
The model assigns no subsystems; reactions are grouped by the KEGG pathway of their KEGG reaction, so a group may be only a fragment of its pathway. Arrows are two-way because the pipeline did not curate directions.

reaction | equation | compartment | EC | gene rule | PMID
UDP-N-acetylmuramoyl-L-alanyl-D-glutamyl-meso-2,6-diaminoheptanedioate:D-alanyl-D-alanine ligase(ADP-forming) | H(+) + UDP-N-acetylmuramoyl-L-alanyl-D-glutamyl-6-carboxy-L-lysyl-D-alanyl-D-alanine + ADP + phosphate ⇌ UDP-N-acetylmuramoyl-L-alanyl-D-gamma-glutamyl-meso-2,6-diaminoheptanedioate(4-) + ATP + D-alanyl-D-alanine | intracellular | 6.3.2.10, 6.3.2.15 | PORAS_RS07485 [Poras_1501] or MetaCyc_GJ3V_1400_MONOMER or MetaCyc_GJ3V_1551_MONOMER | -
D-alanine:D-alanine ligase (ADP-forming) | H(+) + D-alanyl-D-alanine + ADP + phosphate ⇌ 2 D-alanine zwitterion + ATP | intracellular | 6.3.2.4 | PORAS_RS03875 [Poras_0775] or MetaCyc_GJ3V_806_MONOMER | -
UDP-N-acetylmuramoyl-L-alanyl-D-glutamyl-L-lysine:alanyl-D-alanine ligase (ADP-forming) | H(+) + ADP + UDP-N-acetyl-alpha-D-muramoyl-L-alanyl-gamma-D-glutamyl-L-lysyl-D-alanyl-D-alanine + phosphate ⇌ ATP + D-alanyl-D-alanine + UDP-N-acetylmuramoyl-L-alanyl-D-gamma-glutamyl-L-lysine(3-) | intracellular | 6.3.2.10 | PORAS_RS07485 [Poras_1501] | -
UDP-N-acetylmuramoyl-L-alanyl-D-glutamate:(L)-meso-2,6-diaminoheptanedioate gamma-ligase (ADP-forming) | H(+) + UDP-N-acetylmuramoyl-L-alanyl-D-gamma-glutamyl-meso-2,6-diaminoheptanedioate(4-) + ADP + phosphate ⇌ ATP + meso-2,6-diaminopimelic acid dizwitterion + UDP-N-acetylmuramoyl-L-alanyl-D-glutamate(4-) | intracellular | 6.3.2.13 | PORAS_RS00855 [Poras_0172] or MetaCyc_GJ3V_177_MONOMER | -
UDP-N-acetylmuramoyl-L-alanine:D-glutamate ligase(ADP-forming) | H(+) + ADP + phosphate + UDP-N-acetylmuramoyl-L-alanyl-D-glutamate(4-) ⇌ UDP-N-acetylmuramoyl-L-alaninate(3-) + ATP + D-glutamate | intracellular | 6.3.2.9 | murD [Poras_0174] or MetaCyc_GJ3V_179_MONOMER | -
UDP-N-acetylmuramate:L-alanine ligase (ADP-forming) | H(+) + UDP-N-acetylmuramoyl-L-alaninate(3-) + ADP + phosphate ⇌ ATP + L-alanine zwitterion + UDP-N-acetyl-alpha-D-muramate | intracellular | 6.3.2.8 | murC [Poras_1292] or MetaCyc_GJ3V_1338_MONOMER | -
UDP-N-acetylmuramate:NADP+ oxidoreductase | H(+) + NADH(2-) + UDP-N-acetyl-3-O-(1-carboxylatovinyl)-alpha-D-glucosamine ⇌ UDP-N-acetyl-alpha-D-muramate + NAD(+) | intracellular | 1.1.1.158 | murB [Poras_1206] | -
UDP-N-acetylmuramate:NADP+ oxidoreductase | H(+) + UDP-N-acetyl-3-O-(1-carboxylatovinyl)-alpha-D-glucosamine + NADPH ⇌ NADP(+) + UDP-N-acetyl-alpha-D-muramate | intracellular | 1.1.1.158 | murB [Poras_1206] or MetaCyc_GJ3V_1250_MONOMER | -
undecaprenyl-diphosphate phosphohydrolase | H2O + Undecaprenyl diphosphate ⇌ H(+) + ditrans,octacis-undecaprenyl phosphate + phosphate | intracellular | 3.6.1.27 | PORAS_RS08160 [Poras_1639] | -
UDPMurAc(oyl-L-Ala-D-gamma-Glu-L-Lys-D-Ala-D-Ala):undecaprenyl-phosphate phospho-N-acetylmuramoyl-pentapeptide-transferase | undecaprenyldiphosphonato-N-acetylmuramoyl-L-alanyl-D-gamma-glutamyl-L-lysyl-D-alanyl-D-alanine + UMP(2-) ⇌ UDP-N-acetyl-alpha-D-muramoyl-L-alanyl-gamma-D-glutamyl-L-lysyl-D-alanyl-D-alanine + ditrans,octacis-undecaprenyl phosphate | intracellular | 2.7.8.13 | mraY [Poras_0173] | -
UDP-N-acetylmuramoyl-L-alanyl-gamma-D-glutamyl-meso-2,6-diaminopimeloyl-D-alanyl-D-alanine:undecaprenyl-phosphate phospho-N-acetylmuramoyl-pentapeptide-transferase | UDP-N-acetylmuramoyl-L-alanyl-D-glutamyl-6-carboxy-L-lysyl-D-alanyl-D-alanine + ditrans,octacis-undecaprenyl phosphate ⇌ N-acetylmuramoyl-L-alanyl-D-glutamyl-meso-2,6-diaminopimelyl-D-alanyl-D-alanine-diphosphoundecaprenol + UMP(2-) | intracellular | 2.7.8.13 | mraY [Poras_0173] or MetaCyc_GJ3V_178_MONOMER | -
UDP-N-acetyl-D-glucosamine:undecaprenyl-diphospho-N-acetylmuramoyl-L-alanyl-gamma-D-glutamyl-meso-2,6-diaminopimeloyl-D-alanyl-D-alanine 4-beta-N-acetylglucosaminlytransferase | H(+) + N-acetylmuramoyl-L-alanyl-D-glutamyl-meso-2,6-diaminopimelyl-D-alanyl-D-alanine-diphosphoundecaprenyl-N-acetylglucosamine + UDP ⇌ N-acetylmuramoyl-L-alanyl-D-glutamyl-meso-2,6-diaminopimelyl-D-alanyl-D-alanine-diphosphoundecaprenol + UDP-N-acetyl-alpha-D-glucosamine(2-) | intracellular | 2.4.1.227 | murG [Poras_1293] or MetaCyc_GJ3V_1339_MONOMER | -
Phosphoenolpyruvate:UDP-N-acetyl-D-glucosamine 1-carboxyvinyl-transferase | UDP-N-acetyl-alpha-D-glucosamine(2-) + phosphoenolpyruvate ⇌ UDP-N-acetyl-3-O-(1-carboxylatovinyl)-alpha-D-glucosamine + phosphate | intracellular | 2.5.1.7 | murA [Poras_1487] or MetaCyc_GJ3V_1537_MONOMER | -
UDP-N-acetyl-D-glucosamine:N-acetyl-alpha-D-muramyl(oyl-L-Ala-gamma-D-Glu-L-Lys-D-Ala-D-Ala)-diphosphoundecaprenol 4-beta-N-acetylglucosaminlytransferase | H(+) + undecaprenyldiphosphonato-N-acetyl-(N-acetylglucosaminyl)muramoyl-L-alanyl-gamma-D-glutamyl-L-lysyl-D-alanyl-D-alanine + UDP ⇌ undecaprenyldiphosphonato-N-acetylmuramoyl-L-alanyl-D-gamma-glutamyl-L-lysyl-D-alanyl-D-alanine + UDP-N-acetyl-alpha-D-glucosamine(2-) | intracellular | 2.4.1.227 | murG [Poras_1293] or MetaCyc_GJ3V_1339_MONOMER | -

Genes: PORAS_RS07485, MetaCyc_GJ3V_1400_MONOMER, MetaCyc_GJ3V_1551_MONOMER, PORAS_RS00855, MetaCyc_GJ3V_177_MONOMER, murC, MetaCyc_GJ3V_1338_MONOMER, murD, MetaCyc_GJ3V_179_MONOMER, PORAS_RS03875, MetaCyc_GJ3V_806_MONOMER, murA, MetaCyc_GJ3V_1537_MONOMER, murB, MetaCyc_GJ3V_1250_MONOMER, PORAS_RS08160, murG, MetaCyc_GJ3V_1339_MONOMER, mraY, MetaCyc_GJ3V_178_MONOMER